Pyrimidine metabolism in Bacillus megaterium (strain DSM 319)
Subsystem of Path2Models BMID000000141574, a genome-scale metabolic model of Bacillus megaterium (strain DSM 319). It holds 77 reactions and 83 genes.
The model assigns no subsystems; reactions are grouped by the KEGG pathway of their KEGG reaction, so a group may be only a fragment of its pathway. Arrows are two-way because the pipeline did not curate directions.

1. ATP:UMP phosphotransferase (MNXR56029_i), EC 2.7.4.14, 2.7.4.22, 2.7.4.25, 2.7.4.4
   UDP + ADP ⇌ ATP + UMP(2-)  (intracellular)
   Genes: BMD_4150 or BMD_4332 or MetaCyc_GIVX_4150_MONOMER or MetaCyc_GIVX_4332_MONOMER
   KEGG R00158

2. UMP:diphosphate phospho-alpha-D-ribosyltransferase (MNXR56037_i), EC 2.4.2.9
   uracil + 5-phosphoribosyl diphosphate ⇌ diphosphate(3-) + UMP(2-)  (intracellular)
   Genes: BMD_4245 or BMD_5145 or MetaCyc_GIVX_4245_MONOMER or MetaCyc_GIVX_5145_MONOMER
   KEGG R00966

3. Orotidine-5'-phosphate:diphosphate phospho-alpha-D-ribosyl-transferase (MNXR55810_i), EC 2.4.2.10
   orotate + 5-phosphoribosyl diphosphate ⇌ diphosphate(3-) + orotidine 5'-phosphate(3-)  (intracellular)
   Genes: BMD_4236 or MetaCyc_GIVX_4236_MONOMER
   KEGG R01870

4. orotidine-5'-phosphate carboxy-lyase (UMP-forming) (MNXR3967_i), EC 4.1.1.23
   H(+) + orotidine 5'-phosphate(3-) ⇌ CO(2) + UMP(2-)  (intracellular)
   Genes: BMD_4237 or MetaCyc_GIVX_4237_MONOMER
   KEGG R00965

5. N-Carbamoyl-beta-alanine amidohydrolase (MNXR5290_i), EC 3.5.1.6
   2 H(+) + H2O + N-carbamoyl-beta-alaninate ⇌ CO(2) + beta-alanine zwitterion + NH4(+)  (intracellular)
   KEGG R00905

6. UTP:ammonia ligase (ADP-forming) (MNXR1317_i), EC 6.3.4.2
   2 H(+) + CTP(3-) + ADP + phosphate ⇌ UTP (3-) + NH4(+) + ATP  (intracellular)
   Genes: BMD_5164
   KEGG R00571

7. Cytidine aminohydrolase (MNXR1374_i), EC 3.5.4.5
   H(+) + H2O + cytidine ⇌ NH4(+) + uridine  (intracellular)
   Genes: BMD_4535 or MetaCyc_GIVX_2813_MONOMER or MetaCyc_GIVX_4535_MONOMER
   KEGG R01878

8. Cytosine aminohydrolase (MNXR1306_i), EC 3.5.4.1
   H(+) + H2O + cytosine ⇌ NH4(+) + uracil  (intracellular)
   Genes: BMD_0986
   KEGG R00974

9. dCMP aminohydrolase (MNXR1461_i), EC 3.5.4.12, 3.5.4.14
   H(+) + H2O + dCMP(2-) ⇌ NH4(+) + dUMP  (intracellular)
   Genes: BMD_4562
   KEGG R01663

10. ATP:dUMP phosphotransferase (MNXR56041_i), EC 2.7.4.14, 2.7.4.22, 2.7.4.25, 2.7.4.4, 2.7.4.9, 2.7.4.-
   dUDP + ADP ⇌ dUMP + ATP  (intracellular)
   Genes: BMD_0046
   KEGG R02098

11. ATP:deoxyuridine 5'-phosphotransferase (MNXR1812_i), EC 2.7.1.21, 2.7.1.76
   H(+) + dUMP + ADP ⇌ ATP + 2'-deoxyuridine  (intracellular)
   Genes: BMD_5156 or MetaCyc_GIVX_5156_MONOMER
   KEGG R02099

12. Deoxycytidine aminohydrolase (MNXR1478_i), EC 3.5.4.14, 3.5.4.5
   H(+) + H2O + 2'-deoxycytidine ⇌ NH4(+) + 2'-deoxyuridine  (intracellular)
   Genes: BMD_4535
   KEGG R02485

13. deoxyuridine:orthophosphate 2-deoxy-D-ribosyltransferase (MNXR1813_i), EC 2.4.2.1, 2.4.2.2, 2.4.2.23, 2.4.2.4
   2'-deoxyuridine + phosphate ⇌ uracil + 2-deoxy-alpha-D-ribose 1-phosphate(2-)  (intracellular)
   Genes: BMD_4010 or BMD_4381 or MetaCyc_GIVX_2815_MONOMER
   KEGG R02484

14. thymidine:phosphate deoxy-alpha-D-ribosyltransferase (MNXR5093_i), EC 2.4.2.2, 2.4.2.4
   thymidine + phosphate ⇌ thymine + 2-deoxy-alpha-D-ribose 1-phosphate(2-)  (intracellular)
   Genes: MetaCyc_GIVX_2815_MONOMER
   KEGG R01570

15. 5-Methylcytosine aminohydrolase (MNXR9867_i), EC 3.5.4.1
   H(+) + H2O + 5-methylcytosine ⇌ NH4(+) + thymine  (intracellular)
   Genes: BMD_0986
   KEGG R01411

16. dCTP aminohydrolase (MNXR1475_i), EC 3.5.4.13, 3.5.4.14
   H(+) + H2O + dCTP(3-) ⇌ NH4(+) + dUTP(3-)  (intracellular)
   KEGG R02325

17. dUTP:uridine 5'-phosphotransferase (MNXR59355_i), EC 2.7.1.48
   2 H(+) + dUDP + UMP(2-) ⇌ uridine + dUTP(3-)  (intracellular)
   Genes: BMD_4589
   KEGG R02332

18. dUTP:cytidine 5'-phosphotransferase (MNXR59360_i), EC 2.7.1.48
   2 H(+) + CMP + dUDP ⇌ cytidine + dUTP(3-)  (intracellular)
   Genes: BMD_4589
   KEGG R02372

19. ATP:cytidine 5'-phosphotransferase (MNXR1376_i), EC 2.7.1.-, 2.7.1.48, 2.7.1.76
   H(+) + CMP + ADP ⇌ ATP + cytidine  (intracellular)
   Genes: BMD_4589
   KEGG R00513

20. UTP:cytidine 5'-phosphotransferase (MNXR59163_i), EC 2.7.1.48
   2 H(+) + UDP + CMP ⇌ UTP (3-) + cytidine  (intracellular)
   Genes: BMD_4589
   KEGG R00516

21. GTP:cytidine 5'-phosphotransferase (MNXR55181_i), EC 2.7.1.-, 2.7.1.48
   H(+) + cytidine + GTP ⇌ H(+) + GDP(2-) + CMP  (intracellular)
   Genes: BMD_4589
   KEGG R00517

22. GTP:uridine 5'-phosphotransferase (MNXR56043_i), EC 2.7.1.48
   H(+) + uridine + GTP ⇌ H(+) + GDP(2-) + UMP(2-)  (intracellular)
   Genes: BMD_4589 or MetaCyc_GIVX_4589_MONOMER
   KEGG R00968

23. ATP:uridine 5'-phosphotransferase (MNXR5306_i), EC 2.7.1.48
   H(+) + ADP + UMP(2-) ⇌ uridine + ATP  (intracellular)
   Genes: BMD_4589 or MetaCyc_GIVX_4589_MONOMER
   KEGG R00964

24. UTP:uridine 5'-phosphotransferase (MNXR59210_i), EC 2.7.1.48
   2 H(+) + UDP + UMP(2-) ⇌ UTP (3-) + uridine  (intracellular)
   Genes: BMD_4589
   KEGG R00967

25. ITP:uridine 5'-phosphotransferase (MNXR56044_i), EC 2.7.1.48
   2 H(+) + UMP(2-) + IDP ⇌ uridine + ITP(3-)  (intracellular)
   Genes: BMD_4589
   KEGG R00970

26. ITP:cytidine 5'-phosphotransferase (MNXR59209_i), EC 2.7.1.48
   2 H(+) + CMP + IDP ⇌ cytidine + ITP(3-)  (intracellular)
   Genes: BMD_4589
   KEGG R00962

27. dATP:cytidine 5'-phosphotransferase (MNXR59265_i), EC 2.7.1.48
   H(+) + CMP + dADP ⇌ dATP + cytidine  (intracellular)
   Genes: BMD_4589
   KEGG R01548

28. dGTP:cytidine 5'-phosphotransferase (MNXR59318_i), EC 2.7.1.48
   2 H(+) + CMP + dGDP ⇌ cytidine + dGTP(3-)  (intracellular)
   Genes: BMD_4589
   KEGG R02091

29. dTTP:cytidine 5'-phosphotransferase (MNXR59319_i), EC 2.7.1.48
   2 H(+) + dTDP + CMP ⇌ cytidine + dTTP(3-)  (intracellular)
   Genes: BMD_4589
   KEGG R02096

30. dCTP:cytidine 5'-phosphotransferase (MNXR59359_i), EC 2.7.1.48
   2 H(+) + CMP + dCDP ⇌ cytidine + dCTP(3-)  (intracellular)
   Genes: BMD_4589
   KEGG R02371

31. Cytidine:orthophosphate alpha-D-ribosyltransferase (MNXR4547_i), EC 2.4.2.2
   cytidine + phosphate ⇌ alpha-D-ribose 1-phosphate(2-) + cytosine  (intracellular)
   Genes: BMD_2815
   KEGG R02296

32. Cytidine ribohydrolase (MNXR57736_i), EC 3.2.2.1, 3.2.2.3, 3.2.2.8
   H2O + cytidine ⇌ beta-D-ribose + cytosine  (intracellular)
   Genes: BMD_2815
   KEGG R02137

33. Uridine:phosphate alpha-D-ribosyltransferase (MNXR4548_i), EC 2.4.2.2, 2.4.2.3
   uridine + phosphate ⇌ uracil + alpha-D-ribose 1-phosphate(2-)  (intracellular)
   Genes: MetaCyc_GIVX_1608_MONOMER or MetaCyc_GIVX_2815_MONOMER
   KEGG R01876

34. 5,6-Dihydrouracil:NADP+ oxidoreductase (MNXR1810_i), EC 1.3.1.1, 1.3.1.2
   H(+) + uracil + NADPH ⇌ NADP(+) + 5,6-dihydrouracil  (intracellular)
   Genes: MetaCyc_GIVX_4409_MONOMER
   KEGG R00978

35. 5,6-Dihydrouracil amidohydrolase (MNXR1580_i), EC 3.5.2.2
   H2O + 5,6-dihydrouracil ⇌ H(+) + N-carbamoyl-beta-alaninate  (intracellular)
   Genes: BMD_4408 or MetaCyc_GIVX_4408_MONOMER
   KEGG R02269

36. NADPH:oxidized-thioredoxin oxidoreductase (MNXR5117_i), EC 1.6.4.5, 1.8.1.9
   H(+) + thioredoxin disulfide + NADPH ⇌ thioredoxin + NADP(+)  (intracellular)
   Genes: BMD_1090 or BMD_1511 or BMD_4339 or BMD_4952 or BMD_5050 or MetaCyc_GIVX_1090_MONOMER or MetaCyc_GIVX_1315_MONOMER or MetaCyc_GIVX_5050_MONOMER
   KEGG R02016

37. 5,6-Dihydrothymine:NADP+ oxidoreductase (MNXR1811_i), EC 1.3.1.2
   H(+) + thymine + NADPH ⇌ NADP(+) + 5,6-dihydrothymine  (intracellular)
   Genes: MetaCyc_GIVX_4409_MONOMER
   KEGG R01415

38. 5,6-Dihydrothymine amidohydrolase (MNXR55230_i), EC 3.5.2.2
   H2O + 5,6-dihydrothymine ⇌ H(+) + 3-ureido-isobutyrate  (intracellular)
   Genes: BMD_4408 or MetaCyc_GIVX_4408_MONOMER
   KEGG R03055

39. 2'-Deoxyuridine 5'-diphosphate:oxidized-thioredoxin 2'-oxidoreductase (MNXR55892_i), EC 1.17.4.1
   thioredoxin + UDP ⇌ thioredoxin disulfide + H2O + dUDP  (intracellular)
   Genes: BMD_4871 or BMD_4872 or MetaCyc_GIVX_4871_MONOMER or MetaCyc_GIVX_4872_MONOMER
   KEGG R02018

40. ATP:dUDP phosphotransferase (MNXR55763_i), EC 2.7.4.6
   H(+) + ATP + dUDP ⇌ dUTP(3-) + ADP  (intracellular)
   Genes: BMD_4314 or MetaCyc_GIVX_4314_MONOMER
   KEGG R02331

41. dUTP nucleotidohydrolase (MNXR1816_i), EC 3.6.1.19, 3.6.1.23
   H2O + dUTP(3-) ⇌ H(+) + diphosphate(3-) + dUMP  (intracellular)
   Genes: BMD_4689 or MetaCyc_GIVX_4733_MONOMER
   KEGG R02100

42. 5,10-Methylenetetrahydrofolate:dUMP C-methyltransferase (MNXR5095_i), EC 2.1.1.45
   (6R)-5,10-methylenetetrahydrofolate + dUMP ⇌ dTMP + dihydrofolate(2-)  (intracellular)
   Genes: BMD_4045 or MetaCyc_GIVX_4045_MONOMER
   KEGG R02101

43. ATP:dTMP phosphotransferase (MNXR55303_i), EC 2.7.4.12, 2.7.4.9
   dTDP + ADP ⇌ dTMP + ATP  (intracellular)
   Genes: BMD_0046 or MetaCyc_GIVX_46_MONOMER
   KEGG R02094

44. ATP:thymidine 5'-phosphotransferase (MNXR5091_i), EC 2.7.1.21
   H(+) + dTMP + ADP ⇌ ATP + thymidine  (intracellular)
   Genes: BMD_5156 or MetaCyc_GIVX_5156_MONOMER
   KEGG R01567

45. UTP:RNA uridylyltransferase (MNXR59158_i), EC 2.7.7.48, 2.7.7.52, 2.7.7.6
   diphosphate(3-) + A 3'-phosphopolynucleotide ⇌ UTP (3-) + A 3'-phosphopolynucleotide  (intracellular)
   Genes: BMD_0126 or BMD_0127 or BMD_0160 or BMD_4230 or BMD_5165
   KEGG R00443

46. polyribonucleotide:phosphate uridylyltransferase (MNXR59153_i), EC 2.7.7.8
   UDP + A 3'-phosphopolynucleotide ⇌ A 3'-phosphopolynucleotide + phosphate  (intracellular)
   Genes: BMD_4132
   KEGG R00438

47. CTP:RNA cytidylyltransferase (DNA-directed) (MNXR59157_i), EC 2.7.7.48, 2.7.7.6
   A 3'-phosphopolynucleotide + CTP(3-) ⇌ diphosphate(3-) + A 3'-phosphopolynucleotide  (intracellular)
   Genes: BMD_0126 or BMD_0127 or BMD_0160 or BMD_4230 or BMD_5165
   KEGG R00442

48. polyribonucleotide:phosphate cytidylyltransferase (MNXR59155_i), EC 2.7.7.8
   CDP + A 3'-phosphopolynucleotide ⇌ A 3'-phosphopolynucleotide + phosphate  (intracellular)
   Genes: BMD_4132
   KEGG R00440

49. Deoxycytidine triphosphate:DNA deoxynucleotidyltransferase (DNA-directed) (MNXR14584_i), EC 2.7.7.7
   diphosphate(3-) + DNA ⇌ dCTP(3-) + DNA  (intracellular)
   Genes: BMD_0002 or BMD_0024 or BMD_0048 or BMD_2275 or BMD_4143 or BMD_4559 or BMD_4750 or BMD_4765
   KEGG R00377

50. dCTP:uridine 5'-phosphotransferase (MNXR59354_i), EC 2.7.1.48
   2 H(+) + dCDP + UMP(2-) ⇌ uridine + dCTP(3-)  (intracellular)
   Genes: BMD_4589
   KEGG R02327

51. ATP:dCDP phosphotransferase (MNXR55764_i), EC 2.7.4.6
   H(+) + ATP + dCDP ⇌ dCTP(3-) + ADP  (intracellular)
   Genes: BMD_4314 or MetaCyc_GIVX_4314_MONOMER
   KEGG R02326

52. dATP:uridine 5'-phosphotransferase (MNXR59266_i), EC 2.7.1.48
   H(+) + dADP + UMP(2-) ⇌ dATP + uridine  (intracellular)
   Genes: BMD_4589
   KEGG R01549

53. dGTP:uridine 5'-phosphotransferase (MNXR59295_i), EC 2.7.1.48
   2 H(+) + dGDP + UMP(2-) ⇌ uridine + dGTP(3-)  (intracellular)
   Genes: BMD_4589
   KEGG R01880

54. dTTP:uridine 5'-phosphotransferase (MNXR59320_i), EC 2.7.1.48
   2 H(+) + dTDP + UMP(2-) ⇌ uridine + dTTP(3-)  (intracellular)
   Genes: BMD_4589
   KEGG R02097

55. deoxythymidine triphosphate:DNA deoxynucleotidyltransferase (DNA-directed) (MNXR14585_i), EC 2.7.7.7
   diphosphate(3-) + DNA ⇌ dTTP(3-) + DNA  (intracellular)
   Genes: BMD_0002 or BMD_0024 or BMD_0048 or BMD_2275 or BMD_4143 or BMD_4559 or BMD_4750 or BMD_4765
   KEGG R00378

56. ATP:dTDP phosphotransferase (MNXR55761_i), EC 2.7.4.6
   H(+) + dTDP + ATP ⇌ dTTP(3-) + ADP  (intracellular)
   Genes: BMD_4314 or MetaCyc_GIVX_4314_MONOMER
   KEGG R02093

57. Uridine triphosphate pyrophosphohydrolase (MNXR3903_i), EC 3.1.3.31, 3.1.4.1, 3.6.1.19, 3.6.1.23, 3.6.1.8, 3.6.1.9
   H(+) + diphosphate(3-) + UMP(2-) ⇌ UTP (3-) + H2O  (intracellular)
   Genes: BMD_4689
   KEGG R00662

58. ATP:UDP phosphotransferase (MNXR55759_i), EC 2.7.4.6
   H(+) + UDP + ATP ⇌ UTP (3-) + ADP  (intracellular)
   Genes: BMD_4314
   KEGG R00156

59. UTP:L-glutamine amido-ligase (ADP-forming) (MNXR32700_i), EC 6.3.4.2
   2 H(+) + CTP(3-) + ADP + L-glutamate + phosphate ⇌ UTP (3-) + H2O + ATP + L-glutamine zwitterion  (intracellular)
   Genes: BMD_5164 or MetaCyc_GIVX_5164_MONOMER
   KEGG R00573

60. hydrogen-carbonate:L-glutamine amido-ligase (ADP-forming, carbamate-phosphorylating) (MNXR33037_i), EC 6.3.5.5
   H2O + 2 ATP + L-glutamine zwitterion + bicarbonate ⇌ 2 H(+) + carbamoyl phosphate(2-) + 2 ADP + L-glutamate + phosphate  (intracellular)
   Genes: BMD_0682 or BMD_0683 or BMD_4240 or BMD_4241 or MetaCyc_GIVX_682_MONOMER or MetaCyc_GIVX_683_MONOMER or MetaCyc_GIVX_4240_MONOMER or MetaCyc_GIVX_4241_MONOMER
   KEGG R00575

61. carbamoyl-phosphate:L-aspartate carbamoyltransferase (MNXR856_i), EC 2.1.3.2
   H(+) + N-carbamoyl-L-aspartate(2-) + phosphate ⇌ carbamoyl phosphate(2-) + L-aspartate(1-)  (intracellular)
   Genes: BMD_4243 or MetaCyc_GIVX_4243_MONOMER
   KEGG R01397

62. UTP phosphohydrolase (MNXR55756_i), EC 3.1.3.31, 3.1.3.8, 3.6.1.15, 3.6.1.28, 3.6.1.3, 3.6.1.39, 3.6.1.5, 3.6.1.6, 3.6.1.9, 3.6.3.44, 3.6.4.1, 3.6.4.12, 3.6.4.13, 3.6.4.2, 3.6.4.8, 3.6.4.9
   H(+) + H(+) + UDP + phosphate ⇌ UTP (3-) + H2O  (intracellular)
   Genes: MetaCyc_GIVX_4854_MONOMER
   KEGG R00159

63. 2'-Deoxycytidine diphosphate:oxidized-thioredoxin 2'-oxidoreductase (MNXR55890_i), EC 1.17.4.1
   thioredoxin + CDP ⇌ thioredoxin disulfide + H2O + dCDP  (intracellular)
   Genes: BMD_4871 or BMD_4872
   KEGG R02024

64. ATP:dCMP phosphotransferase (MNXR55188_i), EC 2.7.4.14, 2.7.4.25, 2.7.4.-
   dCDP + ADP ⇌ dCMP(2-) + ATP  (intracellular)
   Genes: BMD_4332 or MetaCyc_GIVX_4332_MONOMER
   KEGG R01665

65. ATP:deoxycitidine 5'-phosphotransferase (MNXR1459_i), EC 2.7.1.145, 2.7.1.21, 2.7.1.74, 2.7.1.76
   H(+) + dCMP(2-) + ADP ⇌ ATP + 2'-deoxycytidine  (intracellular)
   Genes: BMD_0019
   KEGG R01666

66. dCDP nucleotidohydrolase (MNXR55753_i), EC 3.6.1.12, 3.6.1.15, 3.6.1.19, 3.6.1.6, 3.6.1.9
   H2O + dCDP ⇌ H(+) + dCMP(2-) + phosphate  (intracellular)
   Genes: BMD_4332
   KEGG R01667

67. UDP phosphohydrolase (MNXR55754_i), EC 3.1.3.31, 3.6.1.15, 3.6.1.22, 3.6.1.42, 3.6.1.5, 3.6.1.6, 3.6.1.9, 3.6.4.9
   UDP + H2O ⇌ H(+) + UMP(2-) + phosphate  (intracellular)
   KEGG R00155

68. (S)-dihydroorotate:fumarate oxidoreductase (MNXR9364_i), EC 1.3.98.1
   orotate + succinate(2-) ⇌ (S)-dihydroorotate + fumarate(2-)  (intracellular)
   Genes: BMD_4238 or MetaCyc_GIVX_4238_MONOMER
   KEGG R01867

69. (S)-dihydroorotate amidohydrolase (MNXR1576_i), EC 3.5.2.3
   H2O + (S)-dihydroorotate ⇌ H(+) + N-carbamoyl-L-aspartate(2-)  (intracellular)
   Genes: BMD_1487 or BMD_4242 or MetaCyc_GIVX_4242_MONOMER
   KEGG R01993

70. (S)-dihydroorotate:quinone oxidoreductase (MNXR59294_i), EC 1.3.5.2
   orotate + a quinol ⇌ a quinone + (S)-dihydroorotate  (intracellular)
   Genes: BMD_4238
   KEGG R01868

71. (S)-dihydroorotate:NAD+ oxidoreductase (MNXR5700_i), EC 1.3.1.14, 1.3.3.2, 1.3.99.11
   H(+) + NADH(2-) + orotate ⇌ (S)-dihydroorotate + NAD(+)  (intracellular)
   Genes: BMD_4238
   KEGG R01869

72. 2',3'-Cyclic UMP 3'-nucleotidohydrolase (MNXR34_i), EC 3.1.4.16
   H2O + 2',3'-cyclic UMP ⇌ H(+) + 3'-UMP  (intracellular)
   Genes: BMD_2688
   KEGG R03538

73. 2',3'-Cyclic CMP 3'-nucleotidohydrolase (MNXR35_i), EC 3.1.4.16
   H2O + 2',3'-cyclic CMP ⇌ H(+) + 3'-CMP  (intracellular)
   Genes: BMD_2688
   KEGG R03929

74. ATP:CDP phosphotransferase (MNXR55760_i), EC 2.7.4.3, 2.7.4.6
   H(+) + CDP + ATP ⇌ CTP(3-) + ADP  (intracellular)
   Genes: BMD_4314 or MetaCyc_GIVX_4314_MONOMER
   KEGG R00570

75. CTP phosphohydrolase (MNXR55788_i), EC 3.1.3.2, 3.1.3.8, 3.1.4.16, 3.1.4.37, 3.6.1.15, 3.6.1.28, 3.6.1.3, 3.6.1.5, 3.6.1.6, 3.6.1.9, 3.6.3.44, 3.6.4.1, 3.6.4.12, 3.6.4.13, 3.6.4.2, 3.6.4.8, 3.6.4.9
   H2O + CTP(3-) ⇌ H(+) + CDP + phosphate  (intracellular)
   KEGG R00569

76. ATP:CMP phosphotransferase (MNXR55182_i), EC 2.7.4.14, 2.7.4.25, 2.7.4.3
   CDP + ADP ⇌ ATP + CMP  (intracellular)
   Genes: BMD_4332 or MetaCyc_GIVX_4332_MONOMER
   KEGG R00512

77. CDP phosphohydrolase (MNXR59079_i), EC 3.1.3.2, 3.1.3.31, 3.1.4.16, 3.1.4.37, 3.6.1.15, 3.6.1.5, 3.6.1.6, 3.6.1.9, 3.6.4.9
   H2O + CDP ⇌ H(+) + CMP + phosphate  (intracellular)
   KEGG R00514